Lactobacillus acidophilus strain LA1 (Tjmoutinho/Lactobacillus): Porphyrin and chlorophyll metabolism
Organism: Lactobacillus acidophilus
15 reactions and 1 gene.
The model file names no subsystems; reactions are grouped by the subsystem or pathway that their identifiers have in BiGG, VMH, KEGG or MetaCyc, so a group may be only a fragment of its pathway.

- ATP + L-Glutamate + tRNA-Glu → PPi + AMP + H+ + L-Glutamyl-tRNA-Glu in the cytosol. L-Glutamate:tRNA(Glu) ligase (AMP-forming) (EC 6.1.1.17, 6.1.1.24), encoded by 1579__SBML_DOTPSBML_DOT__peg_._338.
- ATP + H+ + Cobinamide → Triphosphate + Adenosyl cobinamide in the cytosol. ATP:cobinamide Cobeta-adenosyltransferase (EC 2.5.1.17), no gene assigned.
- ATP + Adenosyl cobinamide → ADP + H+ + Adenosyl cobinamide phosphate in the cytosol. Adenosyl cobinamide kinase (EC 2.7.1.156), no gene assigned.
- GTP + Adenosyl cobinamide phosphate → PPi + H+ + Adenosylcobinamide-GDP in the cytosol. Adenosyl cobinamide phosphate guanyltransferase (EC 2.7.7.62), no gene assigned.
- alpha-Ribazole + Adenosylcobinamide-GDP → H+ + GMP + Calomide in the cytosol. Adenosylcobalamin 5'-phosphate synthase (EC 2.7.8.26), no gene assigned.
- 2 H2O + 4 fe3 → O2 + 4 H+ + 4 Fe2+ in the cytosol. Fe(II):oxygen oxidoreductase (EC 1.16.3.1), no gene assigned.
- Sirohydrochlorin + Fe2+ → 2 H+ + Siroheme in the cytosol. S-Adenosyl-L-methionine:uroporphyrin-III C-methyltransferase (EC 4.99.1.4), no gene assigned.
- Heme + 2 H+ → Protoporphyrin + Fe2+ in the cytosol. protoheme ferro-lyase (protoporphyrin-forming) (EC 4.99.1.1), no gene assigned.
- 6 H2O + 2 Protoporphyrin → 3 O2 + 2 ProtoporphyrinogenIX in the cytosol. Protoporphyrinogen-IX:oxygen oxidoreductase (EC 1.3.3.4), no gene assigned.
- 2 H2O + 2 CO2 + ProtoporphyrinogenIX → O2 + 2 H+ + CoproporphyrinogenIII in the cytosol. Coproporphyrinogen:oxygen oxidoreductase(decarboxylating) (EC 1.3.3.3), no gene assigned.
- 4 CO2 + CoproporphyrinogenIII → 4 H+ + UroporphyrinogenIII in the cytosol. Uroporphyrinogen-III carboxy-lyase (EC 4.1.1.37), no gene assigned.
- 2 S-Adenosyl-L-methionine + UroporphyrinogenIII → 2 S-Adenosyl-homocysteine + H+ + Precorrin 2 in the cytosol. S-Adenosyl-L-methionine:uroporphyrin-III C-methyltransferase (EC 2.1.1.107), no gene assigned.
- NAD + Precorrin 2 → NADH + 2 H+ + Sirohydrochlorin in the cytosol. S-Adenosyl-L-methionine:uroporphyrin-III C-methyltransferase (EC 1.3.1.76), no gene assigned.
- Nicotinate ribonucleotide + Dimethylbenzimidazole → H+ + Niacin + alpha-Ribazole 5'-phosphate in the cytosol. Nicotinate-nucleotide:dimethylbenzimidazole phospho-D-ribosyltransferase (EC 2.4.2.21), no gene assigned.
- H2O + alpha-Ribazole 5'-phosphate → Phosphate + alpha-Ribazole in the cytosol. alpha-ribazole 5-phosphate phosphatase (EC 3.1.3.73), no gene assigned.